Path2Models BMID000000141382: Naphthalene degradation
Organism: Corynebacterium urealyticum (strain ATCC 43042 / DSM 7109)
6 reactions and 2 genes.
The model assigns no subsystems; reactions are grouped by the KEGG pathway of their KEGG reaction, so a group may be only a fragment of its pathway. Arrows are two-way because the pipeline did not curate directions.

1. salicylate,NADH:oxygen oxidoreductase (1-hydroxylating, decarboxylating), EC 1.14.13.1
   2 H(+) + NADH(2-) + salicylate + dioxygen <-> CO(2) + catechol + H2O + NAD(+)  (intracellular)
   Genes: cur_0195

2. salicylate,NADH:oxygen oxidoreductase (1-hydroxylating,decarboxylating), EC 1.14.13.1
   H(+) + H(+) + NADH(2-) + dioxygen + 3-methylsalicylate <-> 3-methylcatechol + CO(2) + H2O + NAD(+)  (intracellular)
   Genes: cur_0195

3. salicylate,NADH:oxygen oxidoreductase (1-hydroxylating,decarboxylating), EC 1.14.13.1
   H(+) + H(+) + NADH(2-) + dioxygen + 4-Hydroxymethylsalicylate <-> 4-Hydroxymethylcatechol + CO(2) + H2O + NAD(+)  (intracellular)
   Genes: cur_0195

4. salicylate,NADH:oxygen oxidoreductase (1-hydroxylating,decarboxylating), EC 1.14.13.1
   2 H(+) + NADH(2-) + dioxygen + 4-methylsalicylate <-> CO(2) + H2O + NAD(+) + 4-methylcatechol  (intracellular)
   Genes: cur_0195

5. 1-hydroxymethylnaphthalene:NAD+ oxidoreductase, EC 1.1.1.1
   H(+) + NADH(2-) + 1-naphthaldehyde <-> (1-naphthyl)methanol + NAD(+)  (intracellular)
   Genes: cur_1829

6. (2-naphthyl)methanol:NAD+ oxidoreductase, EC 1.1.1.1, 1.1.1.90
   H(+) + NADH(2-) + 2-naphthaldehyde <-> (2-naphthyl)methanol + NAD(+)  (intracellular)
   Genes: cur_1829

Genes: cur_0195, cur_1829